SRR9222322.asm1 (Gibbons-Lab/2021_microbiome_course_data): NAD Metabolism
Organism: an organism or community that the file does not name
5 reactions and 4 genes.
The model file names no subsystems; reactions are grouped by the subsystem or pathway that their identifiers have in BiGG, VMH, KEGG or MetaCyc, so a group may be only a fragment of its pathway.

reaction | equation | compartment | EC | gene rule | PMID
NADS2: Nicotinate-mononucleotide adenylyltransferase | ATP + Deamino-NAD+ + L-Glutamine + H2O -> AMP + L-Glutamate + H+ + NAD+ + Diphosphate | cytosol | 6.3.5.1 | k141_101_12 or k141_88_90 | -
NMNHYD: Nicotinamide ribonucleotide phosphohydrolase | H2O + NMN -> Phosphate + N Ribosylnicotinamide | cytosol | 3.1.3.-, 3.1.3.5 | k141_54_95 | -
PNP: Purine nucleoside phosphorylase | Phosphate + N Ribosylnicotinamide <-> H+ + Nicotinamide + Alpha-D-Ribose 1-phosphate | cytosol | 2.4.2.1 | k141_1_56 | -
NP1: Nucleotide phosphatase | H+ + Nicotinate + Alpha-D-Ribose 1-phosphate -> Nicotinate D-ribonucleoside + Phosphate | cytosol | 2.4.2.1 | k141_1_56 | -
NT5C: 5'-nucleotidase | H2O + Nicotinate D-ribonucleotide -> Nicotinate D-ribonucleoside + Phosphate | cytosol | 3.1.3.-, 3.1.3.5 | k141_54_95 | -